Cardiolipin Biosynthesis CL(18:0/22:6(4Z,7Z,10Z,13Z,16Z,19Z)/20:4(5Z,8Z,11Z,14Z)/18:2(9Z,12Z)) (SMP0213744)

Organism: Homo sapiens
Category: Metabolite Pathway / Metabolic

Reactions among these elements:
1. Dihydroxyacetone phosphate + NADH => Glycerol 3-phosphate + NAD; enzyme: Glycerol-3-phosphate dehydrogenase [NAD(+)], cytoplasmic (GPD1)
2. LysoPA(18:0/0:0) + Docosahexaenoyl-CoA => PA(18:0/22:6(4Z,7Z,10Z,13Z,16Z,19Z)) + Coenzyme A; enzyme: 1-Acyl-sn-glycerol-3-phosphate acyltransferase epsilon (AGPAT5)
3. Cytidine triphosphate + PA(18:0/22:6(4Z,7Z,10Z,13Z,16Z,19Z)) => Pyrophosphate + CDP-DG(18:0/22:6(4Z,7Z,10Z,13Z,16Z,19Z)); enzyme: Phosphatidate cytidylyltransferase 2 (CDS2)
4. CDP-DG(18:0/22:6(4Z,7Z,10Z,13Z,16Z,19Z)) + Glycerol 3-phosphate => PGP(18:0/22:6(4Z,7Z,10Z,13Z,16Z,19Z)) + Cytidine monophosphate; enzyme: CDP-diacylglycerol--glycerol-3-phosphate 3-phosphatidyltransferase, mitochondrial (PGS1)

Proteins:
Glycerol-3-phosphate dehydrogenase [NAD(+)], cytoplasmic (GPD1, P21695); 1-Acyl-sn-glycerol-3-phosphate acyltransferase epsilon (AGPAT5, Q9NUQ2); Phosphatidate cytidylyltransferase 2 (CDS2, O95674); CDP-diacylglycerol--glycerol-3-phosphate 3-phosphatidyltransferase, mitochondrial (PGS1, Q32NB8); Phosphatidylglycerophosphatase and protein-tyrosine phosphatase 1 (PTPMT1, Q8WUK0); Cardiolipin synthase (CRLS1, Q9UJA2); Glycerol-3-phosphate acyltransferase

Genes in the diagram:
GPAM

Metabolites:
CDP-DG(18:0/22:6(4Z,7Z,10Z,13Z,16Z,19Z)); CDP-DG(20:4(5Z,8Z,11Z,14Z)/18:2(9Z,12Z)); Coenzyme A; Cytidine monophosphate; Cytidine triphosphate; Dihydroxyacetone phosphate; Docosahexaenoyl-CoA; Glycerol 3-phosphate; Heptadecanoyl-CoA; Hydrogen Ion; LysoPA(18:0/0:0); NAD; NADH; PA(18:0/22:6(4Z,7Z,10Z,13Z,16Z,19Z)); PG(16:0/16:0); PGP(18:0/22:6(4Z,7Z,10Z,13Z,16Z,19Z)); Phosphate; Pyrophosphate; Water

Summary:
Cardiolipin (CL) is an important component of the inner mitochondrial membrane where it constitutes about 20% of the total lipid composition. It is essential for the optimal function of numerous enzymes that are involved in mitochondrial energy metabolism (Wikipedia). Cardiolipin biosynthesis occurs mainly in the mitochondria, but there also exists an alternative synthesis route for CDP-diacylglycerol that takes place in the endoplasmic reticulum. This second route may supplement this pathway. All membrane-localized enzymes are coloured dark green in the image. First, dihydroxyacetone phosphate (or glycerone phosphate) from glycolysis is used by the cytosolic enzyme glycerol-3-phosphate dehydrogenase [NAD(+)] to synthesize sn-glycerol 3-phosphate. Second, the mitochondrial outer membrane enzyme glycerol-3-phosphate acyltransferase esterifies an acyl-group to the sn-1 position of sn-glycerol 3-phosphate to form 1-acyl-sn-glycerol 3-phosphate (lysophosphatidic acid or LPA). Third, the enzyme 1-acyl-sn-glycerol-3-phosphate acyltransferase converts LPA into phosphatidic acid (PA or 1,2-diacyl-sn-glycerol 3-phosphate) by esterifying an acyl-group to the sn-2 position of the glycerol backbone. PA is then transferred to the inner mitochondrial membrane to continue cardiolipin synthesis. Fourth, magnesium-dependent phosphatidate cytidylyltransferase catalyzes the conversion of PA into CDP-diacylglycerol. Fifth, CDP-diacylglycerol--glycerol-3-phosphate 3-phosphatidyltransferase synthesizes phosphatidylglycerophosphate (PGP). Sixth, phosphatidylglycerophosphatase and protein-tyrosine phosphatase dephosphorylates PGP to form phosphatidylglycerol (PG). Last, cardiolipin synthase catalyzes the synthesis of cardiolipin by transferring a phosphatidyl group from a second CDP-diacylglycerol to PG. It requires a divalent metal cation cofactor.

References:
PMID 16678169, PMID 21173190, PMID 22409430, PMID 18238778, PMID 24549054, PMID 7772607, PMID 14702039, PMID 17974005